Histidine metabolism in Haemophilus sputorum CCUG 13788
Subsystem of AGORA2 Haemophilus sputorum CCUG 13788, a genome-scale metabolic model of Haemophilus sputorum CCUG 13788, version 2.01. It holds 12 reactions and 10 genes.
Reactions are grouped by the subsystem they have in other AGORA2 strains.

- ATP + 5-Phospho-alpha-D-ribose 1-diphosphate → Diphosphate + 1-(5-Phosphoribosyl)-ATP in the cytoplasm. ATP phosphoribosyltransferase (EC 2.4.2.17), encoded by 1035839.4.1197_1.peg.
- H2O + 1-(5-Phosphoribosyl)-ATP → H+ + Diphosphate + 1-(5-Phosphoribosyl)-AMP in the cytoplasm. phosphoribosyl-ATP pyrophosphatase (EC 3.6.1.31), encoded by 1035839.4.1205_5_4.peg.
- H2O + 1-(5-Phosphoribosyl)-AMP → 1-(5-Phosphoribosyl)-5-[(5-phosphoribosylamino)methylideneamino]imidazole-4-carboxamide in the cytoplasm. phosphoribosyl-AMP cyclohydrolase (EC 3.5.4.19), encoded by 1035839.4.1205_5_4.peg.
- 1-(5-Phosphoribosyl)-5-[(5-phosphoribosylamino)methylideneamino]imidazole-4-carboxamide ⇌ 5-[(5-phospho-1-deoxyribulos-1-ylamino)methylideneamino]-1-(5-phosphoribosyl)imidazole-4-carboxamide in the cytoplasm. 1-(5-phosphoribosyl)-5-[(5-phosphoribosylamino)methylideneamino)imidazole-4-carboxamide isomerase (EC 5.3.1.16), encoded by 1035839.4.1203_6.peg.
- L-glutamine + 5-[(5-phospho-1-deoxyribulos-1-ylamino)methylideneamino]-1-(5-phosphoribosyl)imidazole-4-carboxamide → 5-Amino-1-(5-Phospho-D-ribosyl)imidazole-4-carboxamide + D-erythro-1-(Imidazol-4-yl)glycerol 3-phosphate + L-glutamate + H+ in the cytoplasm. Imidazole-glycerol-3-phosphate synthase (EC 2.4.2.-), encoded by 1035839.4.1202_7.peg.
- D-erythro-1-(Imidazol-4-yl)glycerol 3-phosphate → H2O + 3-(Imidazol-4-yl)-2-oxopropyl phosphate in the cytoplasm. imidazoleglycerol-phosphate dehydratase (EC 4.2.1.19), encoded by 1035839.4.1200_11_8.peg.
- 2-Oxoglutarate + L-Histidinol phosphate ⇌ L-glutamate + 3-(Imidazol-4-yl)-2-oxopropyl phosphate in the cytoplasm. Histidinol-phosphate aminotransferase (EC 2.6.1.9), encoded by 1035839.4.1199_9.peg or 1035839.4.412_9.peg.
- N-Formimidoyl-L-glutamate + H2O + H+ → Formamide + L-glutamate in the cytoplasm. formimidoylglutamase (EC 3.5.3.8), encoded by g.23371.CDS.1009.
- H2O + L-Histidinol phosphate → L-Histidinol + phosphate in the cytoplasm. histidinol-phosphatase (EC 3.1.3.15), encoded by 1035839.4.1200_11_8.peg.
- H2O + L-Histidinol + 2 NAD+ → 3 H+ + L-histidine + 2 NADH in the cytoplasm. histidinol dehydrogenase (EC 1.1.1.23), encoded by 1035839.4.1198_15.peg.
- L-Histidinol + NAD+ ⇌ H+ + L-Histidinal + NADH in the cytoplasm. L-histidinol:NAD+ oxidoreductase, encoded by g.23371.CDS.1594 or g.23371.CDS.1594.
- H2O + L-Histidinal + NAD+ → 2 H+ + L-histidine + NADH in the cytoplasm. L-histidinal:NAD+ oxidoreductase, encoded by g.23371.CDS.1594 or g.23371.CDS.1594.

Genes: 1035839.4.1197_1.peg, g.23371.CDS.1009, 1035839.4.1198_15.peg, g.23371.CDS.1594, 1035839.4.1200_11_8.peg, 1035839.4.1199_9.peg, 1035839.4.412_9.peg, 1035839.4.1202_7.peg, 1035839.4.1205_5_4.peg, 1035839.4.1203_6.peg